# Cardiolipin Biosynthesis CL(10:0/13:0/16:0/i-16:0) (SMP0177055, PW178747)

Organism: Homo sapiens
Category: Metabolite Pathway / Metabolic

## Summary
Cardiolipin (CL) is an important component of the inner mitochondrial membrane where it constitutes about 20% of the total lipid composition. It is essential for the optimal function of numerous enzymes that are involved in mitochondrial energy metabolism (Wikipedia). Cardiolipin biosynthesis occurs mainly in the mitochondria, but there also exists an alternative synthesis route for CDP-diacylglycerol that takes place in the endoplasmic reticulum. This second route may supplement this pathway. All membrane-localized enzymes are coloured dark green in the image. First, dihydroxyacetone phosphate (or glycerone phosphate) from glycolysis is used by the cytosolic enzyme glycerol-3-phosphate dehydrogenase [NAD(+)] to synthesize sn-glycerol 3-phosphate. Second, the mitochondrial outer membrane enzyme glycerol-3-phosphate acyltransferase esterifies an acyl-group to the sn-1 position of sn-glycerol 3-phosphate to form 1-acyl-sn-glycerol 3-phosphate (lysophosphatidic acid or LPA). Third, the enzyme 1-acyl-sn-glycerol-3-phosphate acyltransferase converts LPA into phosphatidic acid (PA or 1,2-diacyl-sn-glycerol 3-phosphate) by esterifying an acyl-group to the sn-2 position of the glycerol backbone. PA is then transferred to the inner mitochondrial membrane to continue cardiolipin synthesis. Fourth, magnesium-dependent phosphatidate cytidylyltransferase catalyzes the conversion of PA into CDP-diacylglycerol. Fifth, CDP-diacylglycerol--glycerol-3-phosphate 3-phosphatidyltransferase synthesizes phosphatidylglycerophosphate (PGP). Sixth, phosphatidylglycerophosphatase and protein-tyrosine phosphatase dephosphorylates PGP to form phosphatidylglycerol (PG). Last, cardiolipin synthase catalyzes the synthesis of cardiolipin by transferring a phosphatidyl group from a second CDP-diacylglycerol to PG. It requires a divalent metal cation cofactor.

## Proteins
Glycerol-3-phosphate dehydrogenase [NAD(+)], cytoplasmic (GPD1, P21695); 1-Acyl-sn-glycerol-3-phosphate acyltransferase epsilon (AGPAT5, Q9NUQ2); Phosphatidate cytidylyltransferase 2 (CDS2, O95674); CDP-diacylglycerol--glycerol-3-phosphate 3-phosphatidyltransferase, mitochondrial (PGS1, Q32NB8); Phosphatidylglycerophosphatase and protein-tyrosine phosphatase 1 (PTPMT1, Q8WUK0); Cardiolipin synthase (CRLS1, Q9UJA2); Glycerol-3-phosphate acyltransferase

## Genes in the diagram
GPAM

## Metabolites
Coenzyme A; Cytidine monophosphate; Cytidine triphosphate; Decanoyl-CoA; Dihydroxyacetone phosphate; Glycerol 3-phosphate; Hydrogen Ion; LysoPA(10:0/0:0); NAD; NADH; PA(10:0/13:0); PG(16:0/16:0); Phosphate; Pyrophosphate; Tridecanoyl-CoA; Water

## Reactions among these elements
1. Dihydroxyacetone phosphate + NADH => Glycerol 3-phosphate + NAD; enzyme: Glycerol-3-phosphate dehydrogenase [NAD(+)], cytoplasmic (GPD1)
2. Decanoyl-CoA + Glycerol 3-phosphate => Coenzyme A + LysoPA(10:0/0:0); enzyme: Glycerol-3-phosphate acyltransferase (GPAM), glycerol-3-phosphate acyltransferase
3. LysoPA(10:0/0:0) + Tridecanoyl-CoA => Coenzyme A + PA(10:0/13:0); enzyme: 1-Acyl-sn-glycerol-3-phosphate acyltransferase epsilon

## References
PMID 16678169, PMID 21173190, PMID 22409430, PMID 18238778, PMID 16460752, PMID 24549054, PMID 7772607, PMID 14702039, PMID 17974005